Peptide metabolism in Enterococcus faecium E1620
Subsystem of AGORA2 Enterococcus faecium E1620, a genome-scale metabolic model of Enterococcus faecium E1620, version 2.01. It holds 18 reactions and 3 genes.

reaction | equation | compartment | EC | gene rule | PMID
ALAASP1c: Hydrolysis of L-alanyl-L-aspartate | L-alanyl-L-aspartate + H2O ⇌ L-alanine + L-aspartate | cytosol | 3.4.11.23 | OIK_RS10675 or OIK_RS10430 or OIK_RS14035 | -
ALAGLN1c: Hydrolysis of L-alanyl-L-glutamine | L-alanyl-L-glutamine + H2O ⇌ L-alanine + L-glutamine | cytosol | 3.4.11.23 | OIK_RS10675 or OIK_RS10430 or OIK_RS14035 | -
ALAGLU1c: Hydrolysis of L-alanyl-L-glutamate | L-alanyl-L-glutamate + H2O ⇌ L-alanine + L-glutamate | cytosol | 3.4.11.23 | OIK_RS10675 or OIK_RS10430 or OIK_RS14035 | -
ALAGLY1c: Hydrolysis of L-alanylglycine | L-alanylglycine + H2O ⇌ L-alanine + Glycine | cytosol | 3.4.11.23 | OIK_RS10675 or OIK_RS10430 or OIK_RS14035 | -
ALAHIS1c: Hydrolysis of L-alanyl-L-histidine | L-alanyl-L-histidine + H2O ⇌ L-alanine + L-histidine | cytosol | 3.4.11.23 | OIK_RS10675 or OIK_RS10430 or OIK_RS14035 | -
ALALEU1c: Hydrolysis of L-alanyl-L-leucine | L-alanyl-L-leucine + H2O ⇌ L-alanine + L-leucine | cytosol | 3.4.11.23 | OIK_RS10675 or OIK_RS10430 or OIK_RS14035 | -
ALATHR1c: Hydrolysis of L-alanyl-L-threonine | L-alanyl-L-threonine + H2O ⇌ L-alanine + L-threonine | cytosol | 3.4.11.23 | OIK_RS10675 or OIK_RS10430 or OIK_RS14035 | -
METALA1c: Hydrolysis of L-methionyl-L-alanine | H2O + L-methionyl-L-alanine ⇌ L-alanine + L-methionine | cytosol | 3.4.11.23 | OIK_RS10675 or OIK_RS10430 or OIK_RS14035 | -
GLYMET1c: Hydrolysis of Glycyl-L-methionine | Glycyl-L-methionine + H2O ⇌ Glycine + L-methionine | cytosol | 3.4.11.23 | OIK_RS10675 or OIK_RS10430 or OIK_RS14035 | -
GLYASN1c: Hydrolysis of Glycyl-L-asparagine | Glycyl-L-asparagine + H2O ⇌ L-asparagine + Glycine | cytosol | 3.4.11.23 | OIK_RS10675 or OIK_RS10430 or OIK_RS14035 | -
GLYASP1c: Hydrolysis of Glycyl-L-aspartate | Glycyl-L-aspartate + H2O ⇌ L-aspartate + Glycine | cytosol | 3.4.11.23 | OIK_RS10675 or OIK_RS10430 or OIK_RS14035 | -
GLYGLN1c: Hydrolysis of Glycyl-L-glutamine | Glycyl-L-glutamine + H2O ⇌ L-glutamine + Glycine | cytosol | 3.4.11.23 | OIK_RS10675 or OIK_RS10430 or OIK_RS14035 | -
GLYGLU1c: Hydrolysis of Glycyl-L-glutamate | Glycyl-L-glutamate + H2O ⇌ L-glutamate + Glycine | cytosol | 3.4.11.23 | OIK_RS10675 or OIK_RS10430 or OIK_RS14035 | -
GLYLEUHYDROc: Hydrolysis of Glycylleucine | Glycylleucine + H2O ⇌ Glycine + L-leucine | cytosol | 3.4.11.2 | OIK_RS10675 or OIK_RS10430 or OIK_RS14035 | -
GLYPHEHYc: Hydrolysis of Glycylphenylalanine | Glycylphenylalanine + H2O ⇌ Glycine + L-phenylalanine | cytosol | 3.4.11.2 | OIK_RS10675 or OIK_RS10430 or OIK_RS14035 | -
GLYPROPRO1c: Hydrolysis of Prolylglycine | Glycylproline + H2O ⇌ Glycine + L-proline | cytosol | 3.4.13.18 | OIK_RS10675 or OIK_RS10430 or OIK_RS14035 | -
GLYTYR1c: Hydrolysis of Glycyl-L-tyrosine | Glycyl-L-tyrosine + H2O ⇌ Glycine + L-tyrosine | cytosol | 3.4.11.23 | OIK_RS10675 or OIK_RS10430 or OIK_RS14035 | -
AMPTASEGC: Gly-Cys aminopeptidase | Gly-Cys + H2O → L-cysteine + Glycine | cytosol | - | OIK_RS10675 or OIK_RS10430 or OIK_RS14035 | -